Aminobenzoate degradation - Saccharolobus islandicus L.D.8.5
KEGG pathway sii00627
Organism: Saccharolobus islandicus L.D.8.5 (Prokaryotes > Archaea > Thermoproteota > Saccharolobus)
Derived from the reference map by orthology, which does not show that the pathway is active here.
Only part of this genome's gene assignments is listed here.
Class: Metabolism > Xenobiotics biodegradation and metabolism

Reactions
* Benzoyl phosphate => Benzoate. Benzoyl phosphate + H2O <=> Benzoate + Orthophosphate (R01421, EC 3.6.1.7). Catalysed by acylphosphatase: LD85_1445.
* Phenol => 4-Hydroxybenzoate. 4-Hydroxybenzoate <=> Phenol + CO2 (R01238, EC 4.1.1.61). Catalysed by flavin prenyltransferase: LD85_1926.
* Crotonoyl-CoA => (S)-3-Hydroxybutanoyl-CoA. (S)-3-Hydroxybutanoyl-CoA <=> Crotonoyl-CoA + H2O (R03026, EC 4.2.1.17). Catalysed by enoyl-CoA hydratase: LD85_3006.
* Benzamide => Benzoate. Benzamide + H2O <=> Benzoate + Ammonia (R05590, EC 3.5.1.4). Catalysed by amidase: LD85_0360.
